Cardiolipin Biosynthesis CL(14:0/18:2(9Z,12Z)/16:0/16:0) (PW222722)

Organism: Homo sapiens
Category: Metabolic

Description
Cardiolipin (CL) is an important component of the inner mitochondrial membrane where it constitutes about 20% of the total lipid composition. It is essential for the optimal function of numerous enzymes that are involved in mitochondrial energy metabolism (Wikipedia). Cardiolipin biosynthesis occurs mainly in the mitochondria, but there also exists an alternative synthesis route for CDP-diacylglycerol that takes place in the endoplasmic reticulum. This second route may supplement this pathway. All membrane-localized enzymes are coloured dark green in the image. First, dihydroxyacetone phosphate (or glycerone phosphate) from glycolysis is used by the cytosolic enzyme glycerol-3-phosphate dehydrogenase [NAD(+)] to synthesize sn-glycerol 3-phosphate. Second, the mitochondrial outer membrane enzyme glycerol-3-phosphate acyltransferase esterifies an acyl-group to the sn-1 position of sn-glycerol 3-phosphate to form 1-acyl-sn-glycerol 3-phosphate (lysophosphatidic acid or LPA). Third, the enzyme 1-acyl-sn-glycerol-3-phosphate acyltransferase converts LPA into phosphatidic acid (PA or 1,2-diacyl-sn-glycerol 3-phosphate) by esterifying an acyl-group to the sn-2 position of the glycerol backbone. PA is then transferred to the inner mitochondrial membrane to continue cardiolipin synthesis. Fourth, magnesium-dependent phosphatidate cytidylyltransferase catalyzes the conversion of PA into CDP-diacylglycerol. Fifth, CDP-diacylglycerol--glycerol-3-phosphate 3-phosphatidyltransferase synthesizes phosphatidylglycerophosphate (PGP). Sixth, phosphatidylglycerophosphatase and protein-tyrosine phosphatase dephosphorylates PGP to form phosphatidylglycerol (PG). Last, cardiolipin synthase catalyzes the synthesis of cardiolipin by transferring a phosphatidyl group from a second CDP-diacylglycerol to PG. It requires a divalent metal cation cofactor.

Reactions among these elements
1. Dihydroxyacetone phosphate + NADH => Glycerol 3-phosphate + NAD; catalyst: Glycerol-3-phosphate dehydrogenase [NAD(+)], cytoplasmic (GPD1)
2. CDP-DG(14:0/18:1(9Z)) + Glycerol 3-phosphate => PGP(14:0/18:1(9Z)) + Cytidine monophosphate; catalyst: CDP-diacylglycerol--glycerol-3-phosphate 3-phosphatidyltransferase, mitochondrial
3. Tetradecanoyl-CoA  + Glycerol 3-phosphate => Coenzyme A + LysoPA(14:0/0:0); catalyst: Glycerol-3-phosphate acyltransferase (GPAM), glycerol-3-phosphate acyltransferase
4. LysoPA(14:0/0:0) + Oleoyl-CoA => Coenzyme A + PA(14:0/18:1(9Z)); catalyst: 1-Acyl-sn-glycerol-3-phosphate acyltransferase epsilon

Proteins
Glycerol-3-phosphate dehydrogenase [NAD(+)], cytoplasmic (GPD1, P21695); 1-Acyl-sn-glycerol-3-phosphate acyltransferase epsilon (AGPAT5, Q9NUQ2); Phosphatidate cytidylyltransferase 2 (CDS2, O95674); CDP-diacylglycerol--glycerol-3-phosphate 3-phosphatidyltransferase, mitochondrial (PGS1, Q32NB8); Phosphatidylglycerophosphatase and protein-tyrosine phosphatase 1 (PTPMT1, Q8WUK0); Cardiolipin synthase (CRLS1, Q9UJA2); Glycerol-3-phosphate acyltransferase

Genes in the diagram
GPAM

Metabolites
CDP-DG(14:0/18:1(9Z)); Coenzyme A; Cytidine monophosphate; Cytidine triphosphate; Dihydroxyacetone phosphate; Glycerol 3-phosphate; Hydrogen Ion; LysoPA(14:0/0:0); NAD; NADH; Oleoyl-CoA; PA(14:0/18:1(9Z)); PG(16:0/16:0); PGP(14:0/18:1(9Z)); Phosphate; Pyrophosphate; Tetradecanoyl-CoA ; Water

References
PMID 16678169, PMID 21173190, PMID 22409430, PMID 18238778